# Cardiolipin Biosynthesis CL(10:0/14:1(11Z)/22:1(11Z)/24:1(11Z)) (PW004482)

Organism: Saccharomyces cerevisiae S288C
Source: YMDB

## Reactions of these enzymes among the pathway's metabolites
1. CDP-DG(16:0/16:0) + Glycerol 3-phosphate => PGP(16:0/16:0) + hydron + Cytidine monophosphate; enzyme: CDP-diacylglycerol--glycerol-3-phosphate 3-phosphatidyltransferase (PGS1)
2. PGP(16:0/16:0) + water => phosphate + PG(16:0/16:0); enzyme: Phosphatidylglycerophosphatase GEP4, mitochondrial (GEP4)
3. PG(16:0/16:0) + CDP-DG(16:0/16:0) => Cytidine monophosphate + Hydrogen Ion + CL(10:0/14:1(11Z)/22:1(11Z)/24:1(11Z)); enzyme: Cardiolipin synthase (CRD1)
4. CL(10:0/14:1(11Z)/22:1(11Z)/24:1(11Z)) => 1-MLCL(0:0/16:0/16:0/16:0); enzyme: Cld1p (N1P9W4)
5. PA(10:0/14:1(11Z)) + Hydrogen Ion + Cytidine triphosphate => Pyrophosphate + CDP-DG(10:0/14:1(11Z)); enzyme: Phosphatidate cytidylyltransferase (CDS1), Phosphatidate cytidylyltransferase, mitochondrial (TAM41)
6. CDP-DG(10:0/14:1(11Z)) + Glycerol 3-phosphate => PGP(16:0/16:0) + Hydrogen Ion + Cytidine monophosphate; enzyme: CDP-diacylglycerol--glycerol-3-phosphate 3-phosphatidyltransferase (PGS1)
7. 2-MLCL(16:0/16:0/16:0/0:0) => CL(10:0/14:1(11Z)/22:1(11Z)/24:1(11Z)); enzyme: Taz1p (N1NWI7)

## Proteins
Probable 1-acyl-sn-glycerol-3-phosphate acyltransferase (SLC1, YDL052C, P33333); Glycerol-3-phosphate O-acyltransferase 1 (GPT1, YBL011W, P32784); Glycerol-3-phosphate O-acyltransferase 2 (GPT2, YKR067W, P36148); Lysophospholipid acyltransferase (ALE1, YOR175C, Q08548); CDP-diacylglycerol--glycerol-3-phosphate 3-phosphatidyltransferase (PGS1, YCL004W, P25578); Phosphatidate cytidylyltransferase (CDS1, YBR029C, P38221); Cardiolipin synthase (CRD1, YDL142C, Q07560); Lipase 5 (TGL5, YOR081C, Q12043); Lipase 4 (TGL4, YKR089C, P36165); Phosphatidylglycerophosphatase GEP4, mitochondrial (GEP4, YHR100C, P38812); Taz1p (N1NWI7); Cld1p (N1P9W4); Mitochondrial distribution and morphology protein 35 (MDM35, YKL053C-A, O60200); Mitochondrial distribution and morphology protein 10 (MDM10, YAL010C, P18409); Maintenance of mitochondrial morphology protein 1 (MMM1, YLL006W, P41800); Mitochondrial distribution and morphology protein 34 (MDM34, YGL219C, P53083); Phosphatidate cytidylyltransferase, mitochondrial (TAM41, YGR046W, P53230); Protein UPS1, mitochondrial (UPS1, YLR193C, Q05776); Lysophosphatidic acid:oleoyl-CoA acyltransferase 1 (LOA1, YPR139C, Q06508); Mitochondrial distribution and morphology protein 12 (MDM12, YOL009C, Q92328)

## Metabolites
Coenzyme A; Glycerol 3-phosphate; Pyrophosphate; LPA(16:0/0:0); Cytidine triphosphate; Palmityl-CoA; Dihydroxyacetone phosphate; Cytidine monophosphate; NADPH; NADP; hexadec-2-enoyl-CoA; palmitoyl-CoA; hydron; water; phosphate; PA(16:0/16:1(9Z)); CL(10:0/14:1(11Z)/22:1(11Z)/24:1(11Z)); 1-MLCL(0:0/16:0/16:0/16:0); 2-MLCL(16:0/16:0/16:0/0:0); CDP-DG(10:0/14:1(11Z)); CDP-DG(16:0/16:0); PA(10:0/14:1(11Z)); PGP(16:0/16:0); PG(16:0/16:0); Glycerone phosphate